CL_bin_12_pep (JianfengLiu1/Biohydrogen_GEMs_iMeta): genome-scale metabolic model of an organism or community that the file does not name
File CL_bin_12_pep.xml in the GitHub repository JianfengLiu1/Biohydrogen_GEMs_iMeta.

The model has 954 reactions, 646 metabolites and 343 genes. Metabolites by compartment: cytosol 432, extracellular space 165, periplasm 49.
The model file names no subsystems; reactions are grouped by the subsystem or pathway that their identifiers have in BiGG, VMH, KEGG or MetaCyc, so a group may be only a fragment of its pathway.

Subsystems (reactions, genes):
- Reactions with no subsystem: 185, 10
- Transport: 98, 57
- Nucleotide Salvage Pathway: 67, 38
- Alternate Carbon Metabolism: 55, 39
- Cofactor and Prosthetic Group Biosynthesis: 48, 30
- Transport, Inner Membrane: 38, 14
- Amino Acid Metabolism: 34, 7
- Nucleotide Metabolism: 33, 15
- Inorganic Ion Transport and Metabolism: 28, 5
- Transport, Outer Membrane Porin: 27, 1
- Transport, extracellular: 26, 16
- Purine and Pyrimidine Biosynthesis: 23, 20
- Glycolysis / Gluconeogenesis: 18, 27
- Cell Envelope Biosynthesis: 16, 14
- Arginine and proline metabolism: 13, 8
- Pyruvate metabolism: 11, 13
- ATP-driven transport: 11, 5
- Nucleotides and nucleic acids: 9, 5
- Purine metabolism: 8, 8
- Cysteine Metabolism: 8, 4
- Cofactor and Prosthetic Group Metabolism: 8, 9
- Pentose phosphate pathway: 8, 7
- Valine, leucine and isoleucine degradation: 7, 5
- Threonine and Lysine Metabolism: 7, 6
- Oxidative Phosphorylation: 7, 5
- Transport, Outer Membrane: 6, 0
- Exchange and demand reactions: 6, 0
- Amino acids and related molecules: 6, 5
- Butanoate metabolism: 5, 2
- Alanine and Aspartate Metabolism: 5, 4
- Starch and sucrose metabolism: 5, 5
- Methionine Metabolism: 5, 5
- Pyrimidine metabolism: 5, 4
- Folate Metabolism: 5, 4
- Glycine and Serine Metabolism: 4, 1
- Citric Acid Cycle: 4, 6
- Carbohydrate Metabolism: 4, 4
- Carbohydrates and related molecules: 4, 5
- Iron uptake and metabolism: 4, 0
- Cell Wall/Membrane/Envelope Metabolism: 4, 4
- Sterol Biosynthesis: 4, 4
- Transport, ABC system: 3, 2
- Secondary transporters: 3, 2
- Methylglyoxal Metabolism: 3, 7
- Glycerophospholipid metabolism: 3, 3
- Transport of unknown mechanism: 3, 0
- Folate biosynthesis: 3, 0
- Galactose metabolism: 3, 2
- Murein Biosynthesis: 3, 2
- Energy Production and Conversion: 2, 3
- Murein Recycling: 2, 0
- Glycerolipid metabolism: 2, 4
- Aromatic Compound degradation: 2, 0
- Alternate Carbon and Nitrogen source, Amines and Polyamines Metabolism: 2, 0
- Sulfur metabolism: 2, 0
- Glutamate metabolism: 2, 2
- Lipid Metabolism: 2, 2
- Calvin cycle/Pentose phosphate pathway: 2, 1
- Mannitol Metabolism: 2, 1
- Biomass and maintenance functions: 2, 1
- Tyrosine, Tryptophan, and Phenylalanine Metabolism: 2, 1
- Anaplerotic Reactions: 2, 2
- Inorganic polyphosphates metabolism: 2, 1
- Aminosugar metabolism: 2, 2
- Central Metabolism: 1, 1
- Pantothenate and CoA biosynthesis: 1, 0
- Alanine, aspartate and glutamate metabolism: 1, 1
- Membrane Lipid Metabolism: 1, 1
- Aminosugars metabolism: 1, 0
- Riboflavin metabolism: 1, 1
- Nucleotides: 1, 1
- Purine metabolism (De novo): 1, 2
- IMP Biosynthesis: 1, 1
- Ubiquinone and other terpenoid-quinone biosynthesis: 1, 0
- ARG transport: 1, 1
- Heavy Metal Tolerance: 1, 1
- Alternate Carbon and Nitrogen source, D Amino acids Metabolism: 1, 0
- Putative Transporters: 1, 0
- Cholesterol metabolism: 1, 1
- Nicotinate and nicotinamide metabolism: 1, 2
- Other: 1, 0
- Nitrogen metabolism: 1, 0
- Gluconeogenesis: 1, 1
- TCA cycle: 1, 1
- NAD Metabolism: 1, 1
- Vitamins and Cofactor Biosynthesis: 1, 1
- CoA Biosynthesis: 1, 1
- Histidine metabolism: 1, 1
- Raffinose Metabolism: 1, 1
- Fructose and mannose metabolism: 1, 1
- PEP-dependent transporter: 1, 2
- Thiamine metabolism: 1, 1
- Tryptophan metabolism: 1, 2
- Valine, leucine, and isoleucine metabolism: 1, 0
- Channel-type facilitator: 1, 1

Biomass reaction Biomass reaction: 0.000223 10-Formyltetrahydrofolate + 0.513689 L-Alanine + 0.000223 S-Adenosyl-L-methionine + 0.295792 L-Arginine + 0.241055 L-Asparagine + 0.241055 L-Aspartate + 54.1248 ATP + 0.005205 Calcium + 0.005205 Chloride + 0.000576 Coenzyme A + 0.0001 Co2+ + 0.133508 CTP + 0.000709 Copper + 0.09158 L-Cysteine + 0.026166 DATP + 0.027017 DCTP + 0.027017 DGTP + 0.026166 DTTP + 0.000223 Flavin adenine dinucleotide oxidized + 0.006715 Fe2+ + 0.007808 Iron (Fe3+) + 0.26316 L-Glutamine + 0.26316 L-Glutamate + 0.612638 Glycine + 0.215096 GTP + 48.6015 H2O + 0.094738 L-Histidine + 0.290529 L-Isoleucine + 0.195193 Potassium + 0.450531 L-Leucine + 0.343161 L-Lysine + 0.153686 L-Methionine + 0.008675 Magnesium + 0.000223 5,10-Methylenetetrahydrofolate + 0.000691 Manganese + 0.0001 Menaquinol 8 + 0.001831 Nicotinamide adenine dinucleotide + 0.000447 Nicotinamide adenine dinucleotide phosphate + 0.185265 L-Phenylalanine + 0.221055 L-Proline + 0.000223 Pyridoxal 5'-phosphate + 0.000223 Riboflavin C17H20N4O6 + 0.215792 L-Serine + 0.004338 Sulfate + 0.000223 5,6,7,8-Tetrahydrofolate + 0.000223 Thiamine diphosphate + 0.253687 L-Threonine + 0.056843 L-Tryptophan + 0.137896 L-Tyrosine + 0.1 Undecaprenyl-diphospho-N-acetylmuramoyl-(N-acetylglucosamine)-L-ala-D-glu-meso-2,6-diaminopimeloyl-D-ala-D-ala + 0.144104 UTP + 0.423162 L-Valine + 0.000341 Zinc => 53.95 ADP + 53.95 H+ + 53.9457 Phosphate + 0.773903 Diphosphate